# Integrated stress response (ISR) signaling pathway - Sphingobacterium sp. CZ-2
KEGG pathway sphz04156
Organism: Sphingobacterium sp. CZ-2 (Prokaryotes > Bacteria > Bacteroidota > Sphingobacterium)
The steps and any description are KEGG's general ones. This genome's genes are matched to them by orthology.
Class: Cellular Processes > Cell growth and death

Genes
* htpG (E3D81_13785): molecular chaperone HtpG [K04079]
* E3D81_05020: tRNA-Met [K14230]
* E3D81_08640: tRNA-Met [K14230]
* E3D81_08645: tRNA-Met [K14230]
* E3D81_09805: tRNA-Met [K14230]
* dnaK (E3D81_14745): molecular chaperone DnaK [K04043]
* groL (E3D81_15210): chaperonin GroEL [K04077; EC 5.6.1.7]
